One subsystem of 1952413.0 (lanl/friendlyNets), a genome-scale metabolic model of Ruminococcaceae bacterium UBA6392: 5 reactions and 2 genes.
The model file names no subsystems; reactions are grouped by the subsystem or pathway that their identifiers have in BiGG, VMH, KEGG or MetaCyc, so a group may be only a fragment of its pathway.

1. sn-Glycero-3-phosphocholine glycerophosphohydrolase, EC 3.1.4.2, 3.1.4.46
   Glycerophosphocholine + H2O → Choline + H+ + Glycerol-3-phosphate  (cytosol)
   Genes: MCX7657847.1

2. sn-Glycerol-3-phosphate:NADP+ 2-oxidoreductase, EC 1.1.1.94
   NADP + Glycerol-3-phosphate ⇌ NADPH + H+ + Glycerone-phosphate  (cytosol)
   Genes: MCX7657668.1

3. sn-Glycerol-3-phosphate:NAD+ 2-oxidoreductase, EC 1.1.1.8, 1.1.1.94
   NAD + Glycerol-3-phosphate ⇌ NADH + H+ + Glycerone-phosphate  (cytosol)
   Genes: MCX7657668.1

4. CTP:sn-glycerol-3-phosphate cytidylyltransferase, EC 2.7.7.39
   CTP + Glycerol-3-phosphate → PPi + CDPglycerol  (cytosol)

5. sn-Glycero-3-phosphoethanolamine glycerophosphohydrolase, EC 3.1.4.2, 3.1.4.46
   Glycerophosphoethanolamine + H2O → Aminoethanol + H+ + Glycerol-3-phosphate  (cytosol)
   Genes: MCX7657847.1

Genes: MCX7657668.1, MCX7657847.1

Subsystem: Glycerophospholipid metabolism